One subsystem of FNED7-bin-5 (celawson87/reverseEcology), a genome-scale metabolic model of an organism or community that the file does not name: 9 reactions and 9 genes.
The model file names no subsystems; reactions are grouped by the subsystem or pathway that their identifiers have in BiGG, VMH, KEGG or MetaCyc, so a group may be only a fragment of its pathway.

reaction | equation | compartment | EC | gene rule | PMID
D-erythrose 4-phosphate:NAD+ oxidoreductase | H2O + NAD + D-Erythrose4-phosphate -> NADH + 2 H+ + 4-Phosphoerythronate | cytosol | 1.2.1.72 | FNED7-bin-5_CDS_2064 | -
ATP:pyridoxal 5'-phosphotransferase | ATP + Pyridoxal <-> ADP + Pyridoxal phosphate + H+ | cytosol | 2.7.1.35 | FNED7-bin-5_CDS_196 or FNED7-bin-5_CDS_1392 | -
O-Phospho-4-hydroxy-L-threonine phospho-lyase (adding water) | H2O + 4-(Phosphonooxy)-threonine -> Phosphate + 4-Hydroxy-L-threonine | cytosol | 4.2.3.1 | FNED7-bin-5_CDS_1391 | -
ATP pyridoxine 5 phosphotransferase | ATP + Pyridoxol <-> ADP + H+ + Pyridoxine phosphate | cytosol | 2.7.1.-, 2.7.1.35 | FNED7-bin-5_CDS_196 or FNED7-bin-5_CDS_1392 | -
Pyridoxine 5-phosphate:oxygen oxidoreductase (deaminating) | O2 + Pyridoxine phosphate -> Pyridoxal phosphate + H2O2 | cytosol | 1.4.3.5 | FNED7-bin-5_CDS_2367 or FNED7-bin-5_CDS_2417 | -
ATP:pyridoxal 5'-phosphotransferase | ATP + PM <-> ADP + H+ + Pyridoxamine phosphate | cytosol | 2.7.1.35 | FNED7-bin-5_CDS_196 or FNED7-bin-5_CDS_1392 | -
Pyridoxamine-5'-phosphate:oxygen oxidoreductase (deaminating) | H2O + O2 + Pyridoxamine phosphate -> NH3 + Pyridoxal phosphate + H2O2 | cytosol | 1.4.3.5 | FNED7-bin-5_CDS_2367 or FNED7-bin-5_CDS_2417 | -
Pyridoxal 5 phosphate synthase | L-Glutamine + Glyceraldehyde3-phosphate + D-Ribulose5-phosphate -> 3 H2O + Phosphate + Pyridoxal phosphate + L-Glutamate + H+ | cytosol | - | FNED7-bin-5_CDS_1284 | -
O-Phospho-4-hydroxy-L-threonine:2-oxoglutarate aminotransferase | 2-Oxoglutarate + 4-(Phosphonooxy)-threonine <-> L-Glutamate + 2-Oxo-3-hydroxy-4-phosphobutanoate | cytosol | 2.6.1.52 | FNED7-bin-5_CDS_2418 or FNED7-bin-5_CDS_2366 | -

Subsystem: Vitamin B6 metabolism